AGORA2 Bacillus cereus BMG1 7: Geraniol degradation
Organism: Bacillus cereus BMG1 7
3 reactions and 8 genes.

1. geranyl-diphosphate diphosphate-lyase [(3R)-linalool-forming]
   Geranyl diphosphate + H2O <=> (3R)-Linalool + Diphosphate  (cytosol)
   Genes: WP_000684765.1 or IES_RS18030

2. geranial:NAD+ oxidoreductase
   H2O + NAD+ + trans-Citral <=> Geranic acid + 2 H+ + NADH  (cytosol)
   Genes: IES_RS28830 or IES_RS07315 or WP_000726549.1 or WP_000414843.1

3. 3-hydroxy-5-methylhex-4-enoyl-CoA:NAD+ oxidoreductase
   3-Hydroxy-5-methylhex-4-enoyl-CoA + NAD+ <=> 5-Methyl-3-oxo-4-hexenoyl-CoA + H+ + NADH  (cytosol)
   Genes: WP_000486378.1 or IES_RS00750

Genes: WP_000684765.1, IES_RS18030, IES_RS28830, IES_RS07315, WP_000726549.1, WP_000414843.1, WP_000486378.1, IES_RS00750